AGORA2 Bacteroides dorei CL03T12C01: Purine synthesis
Organism: Bacteroides dorei CL03T12C01
12 reactions and 15 genes.

1. adenylsuccinate lyase, EC 4.3.2.2
   N6-(1,2-Dicarboxyethyl)-AMP ⇌ AMP + Fumarate  (cytosol)
   Genes: (purB [WP_007831283.1] or ABI39_RS08035) or (ABI39_RS08035 or purB [WP_007831283.1])
   Rhea 16856; KEGG R01083; MetaNetX MNXR95493

2. adenylosuccinate lyase, EC 4.3.2.2
   (S)-2-[5-Amino-1-(5-phospho-D-ribosyl)imidazole-4-carboxamido]succinate ⇌ 5-Amino-1-(5-Phospho-D-ribosyl)imidazole-4-carboxamide + Fumarate  (cytosol)
   Genes: (ABI39_RS08035 or purB [WP_007831283.1]) or (purB [WP_007831283.1] or ABI39_RS08035)
   MetaNetX MNXR95494

3. Phosphoribosylaminoimidazolecarboxamide Formyltransferase, EC 2.1.2.3
   10-Formyltetrahydrofolate + 5-Amino-1-(5-Phospho-D-ribosyl)imidazole-4-carboxamide ⇌ 5-Formamido-1-(5-phospho-D-ribosyl)imidazole-4-carboxamide + 5,6,7,8-Tetrahydrofolate  (cytosol)
   Genes: 997877.3.3989_12.peg or 997877.3.4540_12.peg
   Rhea 22195; KEGG R04560; MetaNetX MNXR95639

4. IMP Cyclohydrolase, EC 2.1.2.3, 3.5.4.10
   H2O + IMP ⇌ 5-Formamido-1-(5-phospho-D-ribosyl)imidazole-4-carboxamide  (cytosol)
   Genes: 997877.3.3989_12.peg or 997877.3.4540_12.peg
   Rhea 18448; KEGG R01127; MetaNetX MNXR100783

5. Glutamine Phosphoribosyldiphosphate Amidotransferase, EC 2.4.2.14
   L-glutamine + H2O + 5-Phospho-alpha-D-ribose 1-diphosphate → L-glutamate + Diphosphate + 5-Phospho-beta-D-ribosylamine  (cytosol)
   Genes: 997877.3.2044.peg or 997877.3.3946.peg
   Rhea 14908; KEGG R01072; MetaNetX MNXR100287

6. phosphoribosylglycinamide synthetase, EC 6.3.4.13
   ATP + Glycine + 5-Phospho-beta-D-ribosylamine → ADP + N1-(5-Phospho-D-ribosyl)glycinamide + H+ + phosphate  (cytosol)
   Genes: 997877.3.2545.peg
   MetaNetX MNXR69784

7. phosphoribosylglycinamide formyltransferase, irreversible, EC 2.1.2.2
   10-Formyltetrahydrofolate + N1-(5-Phospho-D-ribosyl)glycinamide → N2-Formyl-N1-(5-phospho-D-ribosyl)glycinamide + H+ + 5,6,7,8-Tetrahydrofolate  (cytosol)
   Genes: 997877.3.2484_3.peg or 997877.3.770_4.peg
   MetaNetX MNXR2551

8. Phosphoribosylformylglycinamidine Synthase, EC 6.3.5.3
   ATP + N2-Formyl-N1-(5-phospho-D-ribosyl)glycinamide + L-glutamine + H2O → ADP + 2-(Formamido)-N1-(5-phospho-D-ribosyl)acetamidine + L-glutamate + H+ + phosphate  (cytosol)
   Genes: 997877.3.1767_5_6.peg or 997877.3.1767_5_6.peg
   MetaNetX MNXR103165

9. phosphoribosylaminoimidazole synthase, EC 6.3.3.1
   ATP + 2-(Formamido)-N1-(5-phospho-D-ribosyl)acetamidine → ADP + 5-amino-1-(5-phospho-D-ribosyl)imidazole + 2 H+ + phosphate  (cytosol)
   Genes: 997877.3.1753_8.peg
   MetaNetX MNXR103157

10. Phosphoribosylaminoimidazole carboxylase, EC 4.1.1.21
   5-amino-1-(5-phospho-D-ribosyl)imidazole + ATP + Bicarbonate → 5-amino-1-(5-phospho-D-ribosyl)imidazole-4-carboxylate + ADP + H+ + phosphate  (cytosol)
   Genes: 997877.3.2943_22.peg
   MetaNetX MNXR79878

11. phosphoribosylaminoimidazolesuccinocarboxamide synthase, EC 6.3.2.6
   5-amino-1-(5-phospho-D-ribosyl)imidazole-4-carboxylate + L-aspartate + ATP → (S)-2-[5-Amino-1-(5-phospho-D-ribosyl)imidazole-4-carboxamido]succinate + ADP + H+ + phosphate  (cytosol)
   Genes: 997877.3.1089_10.peg
   MetaNetX MNXR103158

12. GAR transformylase-T, EC 2.1.2.-
   ATP + Formate + N1-(5-Phospho-D-ribosyl)glycinamide → ADP + N2-Formyl-N1-(5-phospho-D-ribosyl)glycinamide + H+ + phosphate  (cytosol)
   Genes: ABI39_RS14185 or WP_007843904.1
   MetaNetX MNXR2552

Genes: purB, ABI39_RS08035, 997877.3.3989_12.peg, 997877.3.4540_12.peg, 997877.3.2943_22.peg, 997877.3.2484_3.peg, 997877.3.770_4.peg, ABI39_RS14185, WP_007843904.1, 997877.3.2044.peg, 997877.3.3946.peg, 997877.3.2545.peg, 997877.3.1753_8.peg, 997877.3.1089_10.peg, 997877.3.1767_5_6.peg